Amino sugar and nucleotide sugar metabolism in Methylobacterium radiotolerans (strain ATCC 27329 / DSM 1819 / JCM 2831)
Subsystem of Path2Models BMID000000140767, a genome-scale metabolic model of Methylobacterium radiotolerans (strain ATCC 27329 / DSM 1819 / JCM 2831). It holds 35 reactions and 49 genes.
The model assigns no subsystems; reactions are grouped by the KEGG pathway of their KEGG reaction, so a group may be only a fragment of its pathway. Arrows are two-way because the pipeline did not curate directions.

reaction | equation | compartment | EC | gene rule | PMID
GDP-L-fucose:NADP+ 4-oxidoreductase (3,5-epimerizing) | H(+) + GDP-4-dehydro-6-deoxy-alpha-D-mannose(2-) + NADPH <=> GDP-beta-L-fucose(2-) + NADP(+) | intracellular | 1.1.1.271 | fcl [Mrad2831_2845] or MetaCyc_GJB5_1227_MONOMER | -
UDP-N-acetylmuramate:NADP+ oxidoreductase | H(+) + UDP-N-acetyl-3-O-(1-carboxylatovinyl)-alpha-D-glucosamine + NADPH <=> NADP(+) + UDP-N-acetyl-alpha-D-muramate | intracellular | 1.1.1.158 | murB [Mrad2831_2354] or MetaCyc_GJB5_2376_MONOMER | -
CDP-4-dehydro-3,6-dideoxy-D-glucose:NADP+ 3-oxydoreductase | H(+) + CDP-4-dehydro-6-deoxy-D-glucose(2-) + NADPH <=> CDP-4-dehydro-3,6-dideoxy-D-glucose(2-) + H2O + NADP(+) | intracellular | 1.17.1.1 | rfbH [Mrad2831_1262] | -
CDP-4-dehydro-3,6-dideoxy-D-glucose:NAD+ 3-oxydoreductase | H(+) + NADH(2-) + CDP-4-dehydro-6-deoxy-D-glucose(2-) <=> CDP-4-dehydro-3,6-dideoxy-D-glucose(2-) + H2O + NAD(+) | intracellular | 1.17.1.1 | rfbH [Mrad2831_1262] | -
UDP-glucose:NAD+ 6-oxidoreductase | H2O + UDP-D-glucose(2-) + 2 NAD(+) <=> 3 H(+) + 2 NADH(2-) + UDP-alpha-D-glucuronate(3-) | intracellular | 1.1.1.22 | MRAD2831_RS36740 [Mrad2831_0953] or MRAD2831_RS54810 [Mrad2831_4606] or MetaCyc_GJB5_960_MONOMER or MetaCyc_GJB5_4663_MONOMER | -
UDP-N-acetylmuramate:NADP+ oxidoreductase | H(+) + NADH(2-) + UDP-N-acetyl-3-O-(1-carboxylatovinyl)-alpha-D-glucosamine <=> UDP-N-acetyl-alpha-D-muramate + NAD(+) | intracellular | 1.1.1.158 | murB [Mrad2831_2354] | -
R06894 | H2O + 2 NAD(+) + UDP-N-acetyl-alpha-D-galactosamine <=> 2 H(+) + H(+) + 2 NADH(2-) + UDP-N-2-acetamido-2-deoxy-alpha-D-glucuronate | intracellular | 1.1.1.- | MRAD2831_RS37835 [Mrad2831_1176] | -
UDP-glucuronate 4-epimerase | UDP-alpha-D-galacturonate <=> UDP-alpha-D-glucuronate(3-) | intracellular | 5.1.3.6 | MRAD2831_RS35360 [Mrad2831_0674] | -
GDP-mannose 4,6-hydro-lyase (GDP-4-dehydro-6-deoxy-D-mannose-forming) | H2O + GDP-4-dehydro-6-deoxy-alpha-D-mannose(2-) <=> GDP-alpha-D-mannose | intracellular | 4.2.1.47 | gmd [Mrad2831_0173] or MetaCyc_GJB5_175_MONOMER | -
GTP:alpha-D-mannose-1-phosphate guanylyltransferase | H(+) + GTP + alpha-D-mannose 1-phosphate(2-) <=> diphosphate(3-) + GDP-alpha-D-mannose | intracellular | 2.7.7.13 | MRAD2831_RS57420 [Mrad2831_5142] | -
GDP:D-mannose-1-phosphate guanylyltransferase | H(+) + GDP-alpha-D-mannose + phosphate <=> H(+) + GDP(2-) + alpha-D-mannose 1-phosphate(2-) | intracellular | 2.7.7.22 | MRAD2831_RS57420 [Mrad2831_5142] or MetaCyc_GJB5_5202_MONOMER | -
D-mannose 6-phosphate 1,6-phosphomutase | alpha-D-mannose 1-phosphate(2-) <=> D-mannopyranose 6-phosphate(2-) | intracellular | 5.4.2.8 | MRAD2831_RS38090 [Mrad2831_1234] or MetaCyc_GJB5_1242_MONOMER | -
Protein-N(pai)-phosphohistidine:sugar N(pai)-phosphotransferase | 2 H(+) + D-mannopyranose 6-phosphate(2-) + Protein histidine <=> D-mannopyranose + Protein N(pi)-phospho-L-histidine | intracellular | 2.7.1.69 | MRAD2831_RS47305 [Mrad2831_3086] | -
ATP:D-mannose 6-phosphotransferase | H(+) + D-mannopyranose 6-phosphate(2-) + ADP <=> D-mannopyranose + ATP | intracellular | 2.7.1.1, 2.7.1.7 | MRAD2831_RS47305 [Mrad2831_3086] | -
D-mannose-6-phosphate aldose-ketose-isomerase | beta-D-fructofuranose 6-phosphate(2-) <=> D-mannopyranose 6-phosphate(2-) | intracellular | 5.3.1.8 | MRAD2831_RS57420 [Mrad2831_5142] | -
UTP:alpha-D-glucose-1-phosphate uridylyltransferase | H(+) + diphosphate(3-) + UDP-D-glucose(2-) <=> H(+) + UTP (3-) + alpha-D-glucose 1-phosphate(2-) | intracellular | 2.7.7.9 | galU [Mrad2831_0041] or MetaCyc_GJB5_42_MONOMER | -
alpha-D-Glucose 1-phosphate 1,6-phosphomutase | alpha-D-glucose 6-phosphate(2-) <=> alpha-D-glucose 1-phosphate(2-) | intracellular | 5.4.2.10, 5.4.2.2, 5.4.2.5, 5.4.2.6, 5.4.2.8 | MRAD2831_RS40590 [Mrad2831_1738] or MetaCyc_GJB5_1242_MONOMER or MetaCyc_GJB5_1757_MONOMER | -
CTP:alpha-D-glucose-1-phosphate cytidylyltransferase | H(+) + diphosphate(3-) + CDP-D-glucose(2-) <=> H(+) + CTP(3-) + alpha-D-glucose 1-phosphate(2-) | intracellular | 2.7.7.33 | rfbF [Mrad2831_1259] or MetaCyc_GJB5_1267_MONOMER | -
UDP-glucose:alpha-D-galactose-1-phosphate uridylyltransferase | alpha-D-galactose 1-phosphate(2-) + UDP-D-glucose(2-) <=> alpha-D-glucose 1-phosphate(2-) + UDP-alpha-D-galactose | intracellular | 2.7.7.12 | - | -
UDP-glucose 4-epimerase | UDP-D-glucose(2-) <=> UDP-alpha-D-galactose | intracellular | 5.1.3.2 | galE [Mrad2831_0040] or MRAD2831_RS37530 [Mrad2831_1111] or MRAD2831_RS37890 [Mrad2831_1187] or MRAD2831_RS38520 [Mrad2831_1322] or MRAD2831_RS54850 [Mrad2831_4615] or MetaCyc_GJB5_41_MONOMER | -
UTP:N-acetyl-alpha-D-glucosamine-1-phosphate uridylyltransferase | H(+) + diphosphate(3-) + UDP-N-acetyl-alpha-D-glucosamine(2-) <=> H(+) + UTP (3-) + N-acetyl-alpha-D-glucosamine 1-phosphate(2-) | intracellular | 2.7.7.23 | glmU [Mrad2831_2419] or MetaCyc_GJB5_2448_MONOMER | -
Acetyl-CoA:D-glucosamine-1-phosphate N-acetyltransferase | H(+) + CoA + N-acetyl-alpha-D-glucosamine 1-phosphate(2-) <=> acetyl-CoA(4-) + alpha-D-glucosamine 1-phosphate(1-) | intracellular | 2.3.1.157 | glmU [Mrad2831_2419] or MetaCyc_GJB5_2448_MONOMER | -
D-Glucosamine 1-phosphate 1,6-phosphomutase | alpha-D-glucosamine 1-phosphate(1-) <=> 2-ammonio-2-deoxy-D-glucopyranose 6-phosphate(1-) | intracellular | 5.4.2.10, 5.4.2.2 | glmM [Mrad2831_4337] or MetaCyc_GJB5_4386_MONOMER | -
L-glutamine:D-fructose-6-phosphate isomerase (deaminating) | L-glutamine zwitterion + beta-D-fructofuranose 6-phosphate(2-) <=> 2-ammonio-2-deoxy-D-glucopyranose 6-phosphate(1-) + L-glutamate | intracellular | 2.6.1.16 | glmS [Mrad2831_2418] or MRAD2831_RS51515 [Mrad2831_3938] or MetaCyc_GJB5_2447_MONOMER | -
D-glucosamine-6-phosphate aminohydrolase (ketol isomerizing) | H2O + 2-ammonio-2-deoxy-D-glucopyranose 6-phosphate(1-) <=> NH4(+) + beta-D-fructofuranose 6-phosphate(2-) | intracellular | 3.5.99.6 | MRAD2831_RS51515 [Mrad2831_3938] or glmS [Mrad2831_2418] | -
alpha-D-Glucose 6-phosphate ketol-isomerase | beta-D-fructofuranose 6-phosphate(2-) <=> alpha-D-glucose 6-phosphate(2-) | intracellular | 5.3.1.9 | MRAD2831_RS43400 [Mrad2831_2306] | -
ATP:alpha-D-glucose 6-phosphotransferase | H(+) + alpha-D-glucose 6-phosphate(2-) + ADP <=> ATP + alpha-D-glucose | intracellular | 2.7.1.1, 2.7.1.2 | MRAD2831_RS59130 [Mrad2831_5495] | -
Polyphosphate:D-glucose 6-phosphotransferase | an oligophosphate + alpha-D-glucose <=> an oligophosphate + alpha-D-glucose 6-phosphate(2-) | intracellular | 2.7.1.63 | MRAD2831_RS59130 [Mrad2831_5495] | -
ATP:D-fructose 6-phosphotransferase | H(+) + ADP + beta-D-fructofuranose 6-phosphate(2-) <=> beta-D-fructofuranose + ATP | intracellular | 2.7.1.1, 2.7.1.4 | MRAD2831_RS42510 [Mrad2831_2128] | -
Phosphoenolpyruvate:UDP-N-acetyl-D-glucosamine 1-carboxyvinyl-transferase | UDP-N-acetyl-alpha-D-glucosamine(2-) + phosphoenolpyruvate <=> UDP-N-acetyl-3-O-(1-carboxylatovinyl)-alpha-D-glucosamine + phosphate | intracellular | 2.5.1.7 | murA [Mrad2831_3509] or MetaCyc_GJB5_3552_MONOMER | -
CDP-3,6-dideoxy-D-glucose 2-epimerase | CDP-3,6-dideoxy-D-mannose(2-) <=> CDP-3,6-dideoxy-D-glucose(2-) | intracellular | 5.1.3.10 | MRAD2831_RS38515 [Mrad2831_1321] | -
chitobiose N-acetylglucosaminohydrolase | N,N'-diacetylchitobiose + H2O <=> 2 N-acetyl-D-glucosamine | intracellular | 3.2.1.52 | nagZ [Mrad2831_2765] or MetaCyc_GJB5_2798_MONOMER | -
CDPglucose 4,6-hydro-lyase | CDP-4-dehydro-6-deoxy-D-glucose(2-) + H2O <=> CDP-D-glucose(2-) | intracellular | 4.2.1.45 | rfbG [Mrad2831_1258] or MetaCyc_GJB5_1266_MONOMER | -
N-acetylmuramate 6-phosphate hydro-lyase (N-acetyl-D-glucosamine 6-phosphate forming) | (R)-lactate + N-acetyl-D-glucosamine 6-phosphate <=> N-acetyl-beta-muramate 6-phosphate + H2O | intracellular | 4.2.1.126 | - | -
Chitin amidohydrolase | H2O + chitin <=> acetate + chitosan | intracellular | 3.5.1.41 | MetaCyc_GJB5_5914_MONOMER or MetaCyc_GJB5_6271_MONOMER | -

Genes: MRAD2831_RS43400, MRAD2831_RS40590, MetaCyc_GJB5_1242_MONOMER, MetaCyc_GJB5_1757_MONOMER, MRAD2831_RS59130, galU, MetaCyc_GJB5_42_MONOMER, MRAD2831_RS36740, MRAD2831_RS54810, MetaCyc_GJB5_960_MONOMER, MetaCyc_GJB5_4663_MONOMER, MRAD2831_RS47305, MRAD2831_RS42510, MRAD2831_RS57420, MRAD2831_RS38090, fcl, MetaCyc_GJB5_1227_MONOMER, gmd, MetaCyc_GJB5_175_MONOMER, galE, MRAD2831_RS37530, MRAD2831_RS37890, MRAD2831_RS38520, MRAD2831_RS54850, MetaCyc_GJB5_41_MONOMER, glmS, MRAD2831_RS51515, MetaCyc_GJB5_2447_MONOMER, rfbF, MetaCyc_GJB5_1267_MONOMER, MRAD2831_RS35360, glmU, MetaCyc_GJB5_2448_MONOMER, glmM, MetaCyc_GJB5_4386_MONOMER, murA, MetaCyc_GJB5_3552_MONOMER, murB, MetaCyc_GJB5_2376_MONOMER, MRAD2831_RS38515, nagZ, MetaCyc_GJB5_2798_MONOMER, rfbG, MetaCyc_GJB5_1266_MONOMER, MRAD2831_RS37835, rfbH, MetaCyc_GJB5_5202_MONOMER, MetaCyc_GJB5_5914_MONOMER, MetaCyc_GJB5_6271_MONOMER